# De Novo Triacylglycerol Biosynthesis TG(14:0/16:0/22:5(4Z,7Z,10Z,13Z,16Z)) (SMP0016268, PW017143)

Organism: Homo sapiens
Category: Metabolic

## Description
A triglyceride (TG, triacylglycerol, TAG, or triacylglyceride) is an ester derived from glycerol and three fatty acids. Triglycerides are the main constituents of body fat in humans and other animals, as well as vegetable fat. They are also present in the blood to enable the bidirectional transference of adipose fat and blood glucose from the liver, and are a major component of human skin oils. (Wikipedia) De novo biosynthesis of triglycerides is also known as the phosphatidic acid pathway, and it is mainly associated with the liver and adipose tissue. All membrane-localized enzymes are coloured dark green in the image. First, dihydroxyacetone phosphate (or glycerone phosphate) from glycolysis is used by the cytosolic enzyme glycerol-3-phosphate dehydrogenase [NAD(+)] to synthesize sn-glycerol 3-phosphate. Second, the mitochondrial outer membrane enzyme glycerol-3-phosphate acyltransferase esterifies an acyl-group to the sn-1 position of sn-glycerol 3-phosphate to form 1-acyl-sn-glycerol 3-phosphate (lysophosphatidic acid or LPA). The next three steps are localized to the endoplasmic reticulum membrane. The enzyme 1-acyl-sn-glycerol-3-phosphate acyltransferase converts LPA into phosphatidic acid (1,2-diacyl-sn-glycerol 3-phosphate) by esterifying an acyl-group to the sn-2 position of the glycerol backbone. Next, magnesium-dependent phosphatidate phosphatase catalyzes the conversion of phosphatidic acid into diacylglycerol. Last, the enzyme diacylglycerol O-acyltransferase synthesizes triacylglycerol from diacylglycerol and a fatty acyl-CoA.

## Reactions and transport
1. NADH + Dihydroxyacetone phosphate + Hydrogen Ion => NAD + Glycerol 3-phosphate; enzyme: Glycerol-3-phosphate dehydrogenase [NAD(+)], cytoplasmic (GPD1)
2. Tetradecanoyl-CoA + Glycerol 3-phosphate => Coenzyme A + LPA(14:0/0:0); enzyme: Glycerol-3-phosphate acyltransferase 1, mitochondrial (GPAM)
3. Palmityl-CoA + LPA(14:0/0:0) => Coenzyme A + PA(14:0/16:0); enzyme: 1-acyl-sn-glycerol-3-phosphate acyltransferase alpha (AGPAT1)
4. Water + PA(14:0/16:0) => DG(14:0/16:0/0:0) + Phosphate; enzyme: Phosphatidate phosphatase LPIN1 (LPIN1)
5. Osbondoyl-CoA + DG(14:0/16:0/0:0) => Coenzyme A + TG(14:0/16:0/22:5(4Z,7Z,10Z,13Z,16Z)); enzyme: Diacylglycerol O-acyltransferase 1 (DGAT1)

## Linked pathways
Glycolysis via Dihydroxyacetone phosphate

## Proteins
Glycerol-3-phosphate acyltransferase 1, mitochondrial (GPAM, Q9HCL2); Glycerol-3-phosphate dehydrogenase [NAD(+)], cytoplasmic (GPD1, P21695); 1-acyl-sn-glycerol-3-phosphate acyltransferase alpha (AGPAT1, Q99943); Diacylglycerol O-acyltransferase 1 (DGAT1, O75907); Phosphatidate phosphatase LPIN1 (LPIN1, Q14693)

## Metabolites
Coenzyme A; DG(14:0/16:0/0:0); Dihydroxyacetone phosphate; Glycerol 3-phosphate; Hydrogen Ion; LPA(14:0/0:0); NAD; NADH; Osbondoyl-CoA; PA(14:0/16:0); Palmityl-CoA; Phosphate; TG(14:0/16:0/22:5(4Z,7Z,10Z,13Z,16Z)); Tetradecanoyl-CoA; Water

## References
PMID 18238778, PMID 21873652, PMID 16214399, PMID 8944226, PMID 24549054, PMID 7772607, PMID 14702039, PMID 17974005